m9-EX_fru_e:10.0-deletion_crpContext_Model (extrevaro/e-merlin): Purine and Pyrimidine Biosynthesis
Organism: Escherichia coli str. K-12 substr. MG1655
22 reactions and 20 genes.
The model file names no subsystems; reactions are grouped by the subsystem or pathway that their identifiers have in BiGG, VMH, KEGG or MetaCyc, so a group may be only a fragment of its pathway.

- 5-amino-1-(5-phospho-D-ribosyl)imidazole-4-carboxylate ⇌ 5-phosphoribosyl-5-carboxyaminoimidazole in the cytosol. Phosphoribosylaminoimidazole carboxylase (mutase rxn) (EC 5.4.99.18), encoded by purE [b0523].
- L-Aspartate + GTP C10H12N5O14P3 + IMP C10H11N4O8P → N6-(1,2-Dicarboxyethyl)-AMP + GDP C10H12N5O11P2 + 2 H+ + Phosphate in the cytosol. Adenylosuccinate synthase (EC 6.3.4.4), encoded by purA [b4177].
- N6-(1,2-Dicarboxyethyl)-AMP ⇌ AMP C10H12N5O7P + Fumarate in the cytosol. Adenylsuccinate lyase (EC 4.3.2.2), encoded by purB [b1131].
- (S)-2-[5-Amino-1-(5-phospho-D-ribosyl)imidazole-4-carboxamido]succinate ⇌ 5-Amino-1-(5-Phospho-D-ribosyl)imidazole-4-carboxamide + Fumarate in the cytosol. Adenylosuccinate lyase (EC 4.3.2.2), encoded by purB [b1131].
- 10-Formyltetrahydrofolate + 5-Amino-1-(5-Phospho-D-ribosyl)imidazole-4-carboxamide ⇌ 5-Formamido-1-(5-phospho-D-ribosyl)imidazole-4-carboxamide + 5,6,7,8-Tetrahydrofolate in the cytosol. Phosphoribosylaminoimidazolecarboxamide formyltransferase (EC 2.1.2.3), encoded by purH [b4006].
- H2O + IMP C10H11N4O8P ⇌ 5-Formamido-1-(5-phospho-D-ribosyl)imidazole-4-carboxamide in the cytosol. IMP cyclohydrolase (EC 2.1.2.3, 3.5.4.10), encoded by purH [b4006].
- 10-Formyltetrahydrofolate + N1-(5-Phospho-D-ribosyl)glycinamide ⇌ N2-Formyl-N1-(5-phospho-D-ribosyl)glycinamide + H+ + 5,6,7,8-Tetrahydrofolate in the cytosol. Phosphoribosylglycinamide formyltransferase (EC 2.1.2.2), encoded by purN [b2500].
- ATP C10H12N5O13P3 + N2-Formyl-N1-(5-phospho-D-ribosyl)glycinamide + L-Glutamine + H2O → ADP C10H12N5O10P2 + 2-(Formamido)-N1-(5-phospho-D-ribosyl)acetamidine + L-Glutamate + H+ + Phosphate in the cytosol. Phosphoribosylformylglycinamidine synthase (EC 6.3.5.3), encoded by purL [b2557].
- ATP C10H12N5O13P3 + 2-(Formamido)-N1-(5-phospho-D-ribosyl)acetamidine → ADP C10H12N5O10P2 + 5-amino-1-(5-phospho-D-ribosyl)imidazole + 2 H+ + Phosphate in the cytosol. Phosphoribosylaminoimidazole synthase (EC 6.3.3.1), encoded by purM [b2499].
- 5-amino-1-(5-phospho-D-ribosyl)imidazole + ATP C10H12N5O13P3 + Bicarbonate → 5-phosphoribosyl-5-carboxyaminoimidazole + ADP C10H12N5O10P2 + H+ + Phosphate in the cytosol. Phosphoribosylaminoimidazole carboxylase (EC 6.3.4.18), encoded by purK [b0522].
- L-Aspartate + Carbamoyl phosphate → N-Carbamoyl-L-aspartate + H+ + Phosphate in the cytosol. Aspartate carbamoyltransferase (EC 2.1.3.2), encoded by pyrB [b4245] or (pyrI [b4244] and pyrB [b4245]).
- (S)-Dihydroorotate + H2O ⇌ N-Carbamoyl-L-aspartate + H+ in the cytosol. Dihydroorotase (EC 3.5.2.3), encoded by pyrC [b1062].
- ATP C10H12N5O13P3 + L-Glutamine + H2O + UTP C9H11N2O15P3 → ADP C10H12N5O10P2 + CTP C9H12N3O14P3 + L-Glutamate + 2 H+ + Phosphate in the cytosol. CTP synthase (glutamine) (EC 6.3.4.2), encoded by pyrG [b2780].
- (S)-Dihydroorotate + Ubiquinone-8 → Orotate C5H3N2O4 + Ubiquinol-8 in the cytosol. Dihydoorotic acid dehydrogenase (quinone8), encoded by pyrD [b0945].
- Orotidine 5'-phosphate + Diphosphate ⇌ Orotate C5H3N2O4 + 5-Phospho-alpha-D-ribose 1-diphosphate in the cytosol. Orotate phosphoribosyltransferase (EC 2.4.2.10), encoded by pyrE [b3642].
- L-Glutamine + H2O + 5-Phospho-alpha-D-ribose 1-diphosphate → L-Glutamate + Diphosphate + 5-Phospho-beta-D-ribosylamine in the cytosol. Glutamine phosphoribosyldiphosphate amidotransferase (EC 2.4.2.14), encoded by purF [b2312].
- ATP C10H12N5O13P3 + Glycine + 5-Phospho-beta-D-ribosylamine ⇌ ADP C10H12N5O10P2 + N1-(5-Phospho-D-ribosyl)glycinamide + H+ + Phosphate in the cytosol. Phosphoribosylglycinamide synthase (EC 6.3.4.13), encoded by purD [b4005].
- (S)-Dihydroorotate + Menaquinone 8 → Menaquinol 8 + Orotate C5H3N2O4 in the cytosol. Dihydroorotic acid (menaquinone-8), encoded by pyrD [b0945].
- H2O + IMP C10H11N4O8P + NAD+ → H+ + NADH + Xanthosine 5'-phosphate in the cytosol. IMP dehydrogenase (EC 1.1.1.205), encoded by guaB [b2508].
- ATP C10H12N5O13P3 + L-Glutamine + H2O + Xanthosine 5'-phosphate → AMP C10H12N5O7P + L-Glutamate + GMP C10H12N5O8P + 2 H+ + Diphosphate in the cytosol. GMP synthase (EC 6.3.5.2), encoded by guaA [b2507].
- H+ + Orotidine 5'-phosphate → CO2 + UMP C9H11N2O9P in the cytosol. Orotidine-5'-phosphate decarboxylase (EC 4.1.1.23), encoded by pyrF [b1281].
- 5-amino-1-(5-phospho-D-ribosyl)imidazole-4-carboxylate + L-Aspartate + ATP C10H12N5O13P3 → (S)-2-[5-Amino-1-(5-phospho-D-ribosyl)imidazole-4-carboxamido]succinate + ADP C10H12N5O10P2 + H+ + Phosphate in the cytosol. Phosphoribosylaminoimidazolesuccinocarboxamide synthase (EC 6.3.2.6), encoded by purC [b2476].